One subsystem of lane122s000517_bin.1.p (franciscozorrilla/soil_auxo), a genome-scale metabolic model of an organism or community that the file does not name: 9 reactions and 14 genes.
The model file names no subsystems; reactions are grouped by the subsystem or pathway that their identifiers have in BiGG, VMH, KEGG or MetaCyc, so a group may be only a fragment of its pathway.

reaction | equation | compartment | EC | gene rule | PMID
Fumarase | Fumarate + H2O ⇌ L-Malate | cytosol | 4.2.1.2 | NODE_2_length_853550_cov_63_413624_226 | -
Malate dehydrogenase | L-Malate + NAD+ ⇌ H+ + NADH + Oxaloacetate | cytosol | 1.1.1.299, 1.1.1.37 | NODE_7_length_132102_cov_58_324226_78 | -
Citrate synthase | Acetyl-CoA + H2O + Oxaloacetate → Citrate + CoA + H+ | cytosol | 2.3.3.1, 2.3.3.16, 2.3.3.3 | NODE_7_length_132102_cov_58_324226_80 | -
Aconitate hydratase | Citrate ⇌ Isocitrate | cytosol | 4.2.1.3 | NODE_1_length_871958_cov_52_655330_835 | -
Isocitrate dehydrogenase (NADP) | Isocitrate + NADP+ ⇌ 2-Oxoglutarate + CO2 + NADPH | cytosol | 1.1.1.42 | NODE_7_length_132102_cov_58_324226_79 | -
2-Oxogluterate dehydrogenase | 2-Oxoglutarate + CoA + NAD+ → CO2 + NADH + Succinyl-CoA | cytosol | 1.2.1.52, 1.2.4.2, 1.8.1.4, 2.3.1.61 | NODE_1_length_871958_cov_52_655330_510 and NODE_3_length_725817_cov_52_494282_55 and NODE_3_length_725817_cov_52_494282_56 | -
Succinyl-CoA synthetase (ADP-forming) | ATP + CoA + Succinate ⇌ ADP + Phosphate + Succinyl-CoA | cytosol | 6.2.1.5 | NODE_1_length_871958_cov_52_655330_657 and NODE_1_length_871958_cov_52_655330_658 | -
2 oxoglutarate decarboxylase | 2-Oxoglutarate + H+ → CO2 + Succinic semialdehyde | cytosol | 4.1.1.71 | NODE_9_length_105976_cov_59_640724_108 | -
Succinate dehydrogenase | FADH2 + Fumarate → FAD + Succinate | cytosol | 1.3.5.1 | NODE_7_length_132102_cov_58_324226_26 and NODE_7_length_132102_cov_58_324226_27 and NODE_7_length_132102_cov_58_324226_28 | -

Genes: NODE_1_length_871958_cov_52_655330_835, NODE_1_length_871958_cov_52_655330_510, NODE_3_length_725817_cov_52_494282_55, NODE_3_length_725817_cov_52_494282_56, NODE_7_length_132102_cov_58_324226_80, NODE_2_length_853550_cov_63_413624_226, NODE_7_length_132102_cov_58_324226_79, NODE_7_length_132102_cov_58_324226_78, NODE_9_length_105976_cov_59_640724_108, NODE_7_length_132102_cov_58_324226_26, NODE_7_length_132102_cov_58_324226_27, NODE_7_length_132102_cov_58_324226_28, NODE_1_length_871958_cov_52_655330_657, NODE_1_length_871958_cov_52_655330_658

Subsystem: Citric Acid Cycle